bin36.mdl (vicru93/Community-scale-metabolic-modelling-in-AD): Amino sugar and nucleotide sugar metabolism
Organism: an organism or community that the file does not name
7 reactions and 6 genes.
The model file names no subsystems; reactions are grouped by the subsystem or pathway that their identifiers have in BiGG, VMH, KEGG or MetaCyc, so a group may be only a fragment of its pathway.

- Acetyl-CoA + D-Glucosamine1-phosphate -> CoA + H+ + N-Acetyl-D-glucosamine1-phosphate in the cytosol. Acetyl-CoA:D-glucosamine-1-phosphate N-acetyltransferase (EC 2.3.1.157), encoded by bin36.fa_assembly.RAST.CDS.1240.
- UTP + N-Acetyl-D-glucosamine1-phosphate -> PPi + UDP-N-acetylglucosamine in the cytosol. UTP:N-acetyl-alpha-D-glucosamine-1-phosphate uridylyltransferase (EC 2.7.7.23), encoded by bin36.fa_assembly.RAST.CDS.1240.
- H2O + UDP-N-acetylglucosamine -> UDP + N-Acetyl-D-mannosamine in the cytosol. UDP-N-acetyl-D-glucosamine 2-epimerase (EC 5.1.3.14, 3.2.1.183), encoded by bin36.fa_assembly.RAST.CDS.343_mRNA and bin36.fa_assembly.RAST.CDS.343.
- H2O + Phosphoenolpyruvate + N-Acetyl-D-mannosamine -> Phosphate + Neu5Ac in the cytosol. phosphoenolpyruvate:N-acetyl-D-mannosamine C-(1-carboxyvinyl)transferase (phosphate-hydrolysing, 2-carboxy-2-oxoethyl-forming) (EC 4.1.3.19, 2.5.1.56), encoded by bin36.fa_assembly.RAST.CDS.428.
- UDP-N-acetylglucosamine <-> UDP-N-acetyl-D-mannosamine in the cytosol. UDP-N-acetyl-D-glucosamine 2-epimerase (EC 5.1.3.14), encoded by bin36.fa_assembly.RAST.CDS.343_mRNA and bin36.fa_assembly.RAST.CDS.343.
- UDP-N-acetylglucosamine -> UDP-N-acetyl-D-galactosamine in the cytosol. UDP-N-acetyl-D-glucosamine 4-epimerase (EC 5.1.3.2, 5.1.3.7), no gene assigned.
- D-Glucosamine1-phosphate <-> D-Glucosamine phosphate in the cytosol. D-Glucosamine 1-phosphate 1,6-phosphomutase (EC 5.4.2.10), encoded by bin36.fa_assembly.RAST.CDS.1239 and bin36.fa_assembly.RAST.CDS.1239_mRNA.